One subsystem of Path2Models BMID000000141547, a genome-scale metabolic model of Bacillus subtilis subsp. subtilis str. RO-NN-1: 5 reactions and 8 genes.
The model assigns no subsystems; reactions are grouped by the KEGG pathway of their KEGG reaction, so a group may be only a fragment of its pathway. Arrows are two-way because the pipeline did not curate directions.

1. (S)-3-Hydroxybutanoyl-CoA hydro-lyase, EC 4.2.1.-, 4.2.1.116, 4.2.1.17, 4.2.1.55
   H2O + crotonoyl-CoA(4-) <-> (S)-3-hydroxybutanoyl-CoA(4-)  (intracellular)
   Genes: I33_2909

2. 4-Nitrophenyl phosphate phosphohydrolase, EC 3.1.3.1, 3.1.3.2, 3.1.3.41
   H2O + 4-nitrophenyl phosphate <-> H(+) + 4-nitrophenolate + phosphate  (intracellular)
   Genes: I33_0303 or I33_0661 or I33_1068

3. Parathion,reduced-flavoprotein:oxygen oxidoreductase, EC 1.14.14.1
   H2O + an oxidized flavoprotein + paraoxon + sulfur <-> a reduced flavoprotein + parathion + dioxygen  (intracellular)
   Genes: I33_0816 or I33_2757

4. Benzoyl phosphate phosphohydrolase, EC 3.6.1.7
   H2O + Benzoyl phosphate <-> 2 H(+) + benzoate + phosphate  (intracellular)
   Genes: I33_0862

5. 3-hydroxy-5-oxohexanoyl-CoA:acetate CoA-transferase, EC 2.8.3.-, 2.8.3.8
   acetate + 3-hydroxy-5- oxohexanoyl-CoA <-> acetyl-CoA(4-) + 3-hydroxy-5-oxohexanoate  (intracellular)
   Genes: I33_2216

Genes: I33_2909, I33_0303, I33_0661, I33_1068, I33_0816, I33_2757, I33_0862, I33_2216

Subsystem: Aminobenzoate degradation